Valine, leucine and isoleucine biosynthesis in Anaerobutyricum hallii DSM 3353
Subsystem of Eubacterium_hallii_DSM_3353_SEED_model (Waschina/gapseqEval), a genome-scale metabolic model of Anaerobutyricum hallii DSM 3353. It holds 7 reactions and 7 genes.
The model file names no subsystems; reactions are grouped by the subsystem or pathway that their identifiers have in BiGG, VMH, KEGG or MetaCyc, so a group may be only a fragment of its pathway.

1. acetyl CoA 3 methyl 2 oxobutanoate C acetyltransferase thioester hydrolysing carboxymethyl forming (rxn00902_c0), EC 2.3.3.13, 4.1.3.12
   H2O + Acetyl-CoA + 3-Methyl-2-oxobutanoate => CoA + H+ + 2-Isopropylmalate  (cytosol_0)
   Genes: fig|411469.11.peg.2339

2. 2-Isopropylmalate hydro-lyase (rxn02789_c0), EC 4.2.1.33
   2-Isopropylmalate <=> H2O + 2-Isopropylmaleate  (cytosol_0)
   Genes: (fig|411469.11.peg.224 or fig|411469.11.peg.222) or (fig|411469.11.peg.225 or fig|411469.11.peg.223) or ((fig|411469.11.peg.225 or fig|411469.11.peg.223) and (fig|411469.11.peg.224 or fig|411469.11.peg.222))

3. 3-Isopropylmalate hydro-lyase (rxn02811_c0), EC 4.2.1.33
   3-Isopropylmalate <=> H2O + 2-Isopropylmaleate  (cytosol_0)
   Genes: (fig|411469.11.peg.224 or fig|411469.11.peg.222) or (fig|411469.11.peg.223 or fig|411469.11.peg.225) or ((fig|411469.11.peg.222 or fig|411469.11.peg.224) and (fig|411469.11.peg.225 or fig|411469.11.peg.223))

4. 3-Isopropylmalate:NAD+ oxidoreductase (rxn03062_c0), EC 1.1.1.85
   NAD + 3-Isopropylmalate <=> NADH + H+ + 2-isopropyl-3-oxosuccinate  (cytosol_0)
   Genes: fig|411469.11.peg.272 or fig|411469.11.peg.272

5. 2-Oxo-4-methyl-3-carboxypentanoate decarboxylation (rxn01208_c0)
   H+ + 2-isopropyl-3-oxosuccinate => CO2 + 4MOP  (cytosol_0)
   Genes: fig|411469.11.peg.272

6. 2 3 Dihydroxy 3 methylpentanoate hydro lyase (rxn03437_c0), EC 4.2.1.9
   2,3-Dihydroxy-3-methylvalerate => H2O + 3MOP  (cytosol_0)
   Genes: fig|411469.11.peg.273

7. 2R 3S 3 methylmalate NAD plus oxidoreductase (rxn00735_c0), EC 1.1.1.85
   NADH + CO2 + 2-Oxobutyrate <=> NAD + D-erythro-3-Methylmalate  (cytosol_0)
   Genes: fig|411469.11.peg.272